A KEGG organism pathway
Organism: Shewanella sp. LZH-2 (Prokaryotes > Bacteria > other Gammaproteobacteria > Shewanella)
Derived from the reference map by orthology, which does not show that the pathway is active here.
Only part of this genome's gene assignments is listed here. (part 1 of 5)

## Reaction sequence 1 (genes listed for only part of it)
1) Palmitoyl-CoA <=> trans-Hexadec-2-enoyl-CoA. Reaction R01279.
2) trans-Hexadec-2-enoyl-CoA <=> (S)-3-Hydroxyhexadecanoyl-CoA. (S)-3-Hydroxyhexadecanoyl-CoA <=> trans-Hexadec-2-enoyl-CoA + H2O (R04738, EC 4.2.1.17). Catalysed by 3-hydroxyacyl-CoA dehydrogenase / enoyl-CoA hydratase / 3-hydroxybutyryl-CoA epimerase: fadJ (JM642_07310); 3-hydroxyacyl-CoA dehydrogenase / enoyl-CoA hydratase / 3-hydroxybutyryl-CoA epimerase / enoyl-CoA isomerase: fadB (JM642_00070).
3) (S)-3-Hydroxyhexadecanoyl-CoA <=> 3-Oxopalmitoyl-CoA. (S)-3-Hydroxyhexadecanoyl-CoA + NAD+ <=> 3-Oxopalmitoyl-CoA + NADH + H+ (R04737, EC 1.1.1.35). Catalysed by 3-hydroxyacyl-CoA dehydrogenase / enoyl-CoA hydratase / 3-hydroxybutyryl-CoA epimerase: fadJ; 3-hydroxyacyl-CoA dehydrogenase / enoyl-CoA hydratase / 3-hydroxybutyryl-CoA epimerase / enoyl-CoA isomerase: fadB.
4) 3-Oxopalmitoyl-CoA <=> Tetradecanoyl-CoA + Acetyl-CoA. Tetradecanoyl-CoA + Acetyl-CoA <=> CoA + 3-Oxopalmitoyl-CoA (R03991, EC 2.3.1.16). Catalysed by acetyl-CoA acyltransferase: fadA (JM642_00065), fadI (JM642_07305).
5) Tetradecanoyl-CoA <=> trans-Tetradec-2-enoyl-CoA. Reaction R03990.
6) trans-Tetradec-2-enoyl-CoA <=> (S)-3-Hydroxytetradecanoyl-CoA. (S)-3-Hydroxytetradecanoyl-CoA <=> trans-Tetradec-2-enoyl-CoA + H2O (R04740, EC 4.2.1.17). Catalysed by 3-hydroxyacyl-CoA dehydrogenase / enoyl-CoA hydratase / 3-hydroxybutyryl-CoA epimerase: fadJ; 3-hydroxyacyl-CoA dehydrogenase / enoyl-CoA hydratase / 3-hydroxybutyryl-CoA epimerase / enoyl-CoA isomerase: fadB.
7) (S)-3-Hydroxytetradecanoyl-CoA <=> 3-Oxotetradecanoyl-CoA. (S)-3-Hydroxytetradecanoyl-CoA + NAD+ <=> 3-Oxotetradecanoyl-CoA + NADH (R04739, EC 1.1.1.35). Catalysed by 3-hydroxyacyl-CoA dehydrogenase / enoyl-CoA hydratase / 3-hydroxybutyryl-CoA epimerase: fadJ; 3-hydroxyacyl-CoA dehydrogenase / enoyl-CoA hydratase / 3-hydroxybutyryl-CoA epimerase / enoyl-CoA isomerase: fadB.
8) 3-Oxotetradecanoyl-CoA <=> Lauroyl-CoA + Acetyl-CoA. Lauroyl-CoA + Acetyl-CoA <=> CoA + 3-Oxotetradecanoyl-CoA (R03858, EC 2.3.1.16). Catalysed by acetyl-CoA acyltransferase: fadA, fadI.
9) Lauroyl-CoA <=> 2-trans-Dodecenoyl-CoA. Reaction R03857.
10) 2-trans-Dodecenoyl-CoA <=> (S)-3-Hydroxydodecanoyl-CoA. (S)-3-Hydroxydodecanoyl-CoA <=> 2-trans-Dodecenoyl-CoA + H2O (R04170, EC 4.2.1.17). Catalysed by 3-hydroxyacyl-CoA dehydrogenase / enoyl-CoA hydratase / 3-hydroxybutyryl-CoA epimerase: fadJ; 3-hydroxyacyl-CoA dehydrogenase / enoyl-CoA hydratase / 3-hydroxybutyryl-CoA epimerase / enoyl-CoA isomerase: fadB.
11) (S)-3-Hydroxydodecanoyl-CoA <=> 3-Oxododecanoyl-CoA. (S)-3-Hydroxydodecanoyl-CoA + NAD+ <=> 3-Oxododecanoyl-CoA + NADH + H+ (R04741, EC 1.1.1.35). Catalysed by 3-hydroxyacyl-CoA dehydrogenase / enoyl-CoA hydratase / 3-hydroxybutyryl-CoA epimerase: fadJ; 3-hydroxyacyl-CoA dehydrogenase / enoyl-CoA hydratase / 3-hydroxybutyryl-CoA epimerase / enoyl-CoA isomerase: fadB.
12) 3-Oxododecanoyl-CoA <=> Decanoyl-CoA + Acetyl-CoA. Decanoyl-CoA + Acetyl-CoA <=> CoA + 3-Oxododecanoyl-CoA (R04742, EC 2.3.1.16). Catalysed by acetyl-CoA acyltransferase: fadA, fadI.
13) Decanoyl-CoA <=> trans-Dec-2-enoyl-CoA. Reaction R04754.
14) trans-Dec-2-enoyl-CoA <=> (S)-Hydroxydecanoyl-CoA. (S)-Hydroxydecanoyl-CoA <=> trans-Dec-2-enoyl-CoA + H2O (R04744, EC 4.2.1.17). Catalysed by 3-hydroxyacyl-CoA dehydrogenase / enoyl-CoA hydratase / 3-hydroxybutyryl-CoA epimerase: fadJ; 3-hydroxyacyl-CoA dehydrogenase / enoyl-CoA hydratase / 3-hydroxybutyryl-CoA epimerase / enoyl-CoA isomerase: fadB.
15) (S)-Hydroxydecanoyl-CoA <=> 3-Oxodecanoyl-CoA. Reaction R04743.
16) 3-Oxodecanoyl-CoA <=> Octanoyl-CoA + Acetyl-CoA. Octanoyl-CoA + Acetyl-CoA <=> CoA + 3-Oxodecanoyl-CoA (R03778, EC 2.3.1.16). Catalysed by acetyl-CoA acyltransferase: fadA, fadI.
17) Octanoyl-CoA <=> trans-Oct-2-enoyl-CoA. Reaction R03777.
18) trans-Oct-2-enoyl-CoA <=> (S)-3-Hydroxyoctanoyl-CoA. (S)-3-Hydroxyoctanoyl-CoA <=> trans-Oct-2-enoyl-CoA + H2O (R04746, EC 4.2.1.17). Catalysed by 3-hydroxyacyl-CoA dehydrogenase / enoyl-CoA hydratase / 3-hydroxybutyryl-CoA epimerase: fadJ; 3-hydroxyacyl-CoA dehydrogenase / enoyl-CoA hydratase / 3-hydroxybutyryl-CoA epimerase / enoyl-CoA isomerase: fadB.
19) (S)-3-Hydroxyoctanoyl-CoA <=> 3-Oxooctanoyl-CoA. (S)-3-Hydroxyoctanoyl-CoA + NAD+ <=> 3-Oxooctanoyl-CoA + NADH + H+ (R04745, EC 1.1.1.35). Catalysed by 3-hydroxyacyl-CoA dehydrogenase / enoyl-CoA hydratase / 3-hydroxybutyryl-CoA epimerase: fadJ; 3-hydroxyacyl-CoA dehydrogenase / enoyl-CoA hydratase / 3-hydroxybutyryl-CoA epimerase / enoyl-CoA isomerase: fadB.
20) 3-Oxooctanoyl-CoA <=> Hexanoyl-CoA + Acetyl-CoA. Hexanoyl-CoA + Acetyl-CoA <=> CoA + 3-Oxooctanoyl-CoA (R04747, EC 2.3.1.16). Catalysed by acetyl-CoA acyltransferase: fadA, fadI.
21) Hexanoyl-CoA <=> trans-Hex-2-enoyl-CoA. Reaction R04751.
22) trans-Hex-2-enoyl-CoA <=> (S)-Hydroxyhexanoyl-CoA. (S)-Hydroxyhexanoyl-CoA <=> trans-Hex-2-enoyl-CoA + H2O (R04749, EC 4.2.1.17). Catalysed by 3-hydroxyacyl-CoA dehydrogenase / enoyl-CoA hydratase / 3-hydroxybutyryl-CoA epimerase: fadJ; 3-hydroxyacyl-CoA dehydrogenase / enoyl-CoA hydratase / 3-hydroxybutyryl-CoA epimerase / enoyl-CoA isomerase: fadB.
23) (S)-Hydroxyhexanoyl-CoA <=> 3-Oxohexanoyl-CoA. (S)-Hydroxyhexanoyl-CoA + NAD+ <=> 3-Oxohexanoyl-CoA + NADH + H+ (R04748, EC 1.1.1.35). Catalysed by 3-hydroxyacyl-CoA dehydrogenase / enoyl-CoA hydratase / 3-hydroxybutyryl-CoA epimerase: fadJ; 3-hydroxyacyl-CoA dehydrogenase / enoyl-CoA hydratase / 3-hydroxybutyryl-CoA epimerase / enoyl-CoA isomerase: fadB.
24) 3-Oxohexanoyl-CoA <=> Butanoyl-CoA + Acetyl-CoA. Acetyl-CoA + Butanoyl-CoA <=> CoA + 3-Oxohexanoyl-CoA (R01177, EC 2.3.1.16, 2.3.1.9). Catalysed by acetyl-CoA C-acetyltransferase: JM642_13170; acetyl-CoA acyltransferase: fadA, fadI.
25) Butanoyl-CoA <=> Crotonoyl-CoA. Reaction R01175.
26) Crotonoyl-CoA <=> (S)-3-Hydroxybutanoyl-CoA. (S)-3-Hydroxybutanoyl-CoA <=> Crotonoyl-CoA + H2O (R03026, EC 4.2.1.17). Catalysed by 3-hydroxyacyl-CoA dehydrogenase / enoyl-CoA hydratase / 3-hydroxybutyryl-CoA epimerase: fadJ; 3-hydroxyacyl-CoA dehydrogenase / enoyl-CoA hydratase / 3-hydroxybutyryl-CoA epimerase / enoyl-CoA isomerase: fadB.
27) (S)-3-Hydroxybutanoyl-CoA <=> Acetoacetyl-CoA. (S)-3-Hydroxybutanoyl-CoA + NAD+ <=> Acetoacetyl-CoA + NADH + H+ (R01975, EC 1.1.1.35). Catalysed by 3-hydroxyacyl-CoA dehydrogenase / enoyl-CoA hydratase / 3-hydroxybutyryl-CoA epimerase: fadJ; 3-hydroxyacyl-CoA dehydrogenase / enoyl-CoA hydratase / 3-hydroxybutyryl-CoA epimerase / enoyl-CoA isomerase: fadB.
28) Acetoacetyl-CoA <=> Acetyl-CoA. 2 Acetyl-CoA <=> CoA + Acetoacetyl-CoA (R00238, EC 2.3.1.16, 2.3.1.9). Catalysed by acetyl-CoA C-acetyltransferase: JM642_13170; acetyl-CoA acyltransferase: fadA, fadI.

## Reaction sequence 2
1) beta-D-Glucose 6-phosphate <=> D-Glucono-1,5-lactone 6-phosphate. beta-D-Glucose 6-phosphate + NADP+ <=> D-Glucono-1,5-lactone 6-phosphate + NADPH + H+ (R02736, EC 1.1.1.363, 1.1.1.49). Catalysed by glucose-6-phosphate 1-dehydrogenase: zwf (JM642_10780). Alternatively: beta-D-Glucose 6-phosphate + NAD+ <=> D-Glucono-1,5-lactone 6-phosphate + NADH + H+ (R10907, EC 1.1.1.363). Catalysed by glucose-6-phosphate 1-dehydrogenase: zwf.
2) D-Glucono-1,5-lactone 6-phosphate <=> 6-Phospho-D-gluconate. D-Glucono-1,5-lactone 6-phosphate + H2O <=> 6-Phospho-D-gluconate (R02035, EC 3.1.1.31). Catalysed by 6-phosphogluconolactonase: pgl (JM642_10775).
3) 6-Phospho-D-gluconate <=> D-Ribulose 5-phosphate. 6-Phospho-D-gluconate + NADP+ <=> D-Ribulose 5-phosphate + CO2 + NADPH + H+ (R01528, EC 1.1.1.44). Catalysed by 6-phosphogluconate dehydrogenase: gndA (JM642_12135). Alternatively: 6-Phospho-D-gluconate + NAD+ <=> D-Ribulose 5-phosphate + CO2 + NADH + H+ (R10221, EC 1.1.1.343). Catalysed by 6-phosphogluconate dehydrogenase: gndA.
4) D-Ribulose 5-phosphate <=> D-Xylulose 5-phosphate (R01529, EC 5.1.3.1). Catalysed by ribulose-phosphate 3-epimerase: rpe (JM642_01315).
5) From the product of step 3: D-Ribulose 5-phosphate <=> D-Ribose 5-phosphate. D-Ribose 5-phosphate <=> D-Ribulose 5-phosphate (R01056, EC 5.3.1.6). Catalysed by ribose 5-phosphate isomerase A: rpiA (JM642_15475).
6) D-Ribose 5-phosphate + D-Xylulose 5-phosphate <=> Sedoheptulose 7-phosphate + D-Glyceraldehyde 3-phosphate. Sedoheptulose 7-phosphate + D-Glyceraldehyde 3-phosphate <=> D-Ribose 5-phosphate + D-Xylulose 5-phosphate (R01641, EC 2.2.1.1). Catalysed by transketolase: tkt (JM642_16380).
7) Sedoheptulose 7-phosphate + D-Glyceraldehyde 3-phosphate <=> D-Erythrose 4-phosphate + D-Fructose 6-phosphate (R08575, EC 2.2.1.2). Catalysed by transaldolase: tal (JM642_05260).
8) D-Erythrose 4-phosphate + D-Xylulose 5-phosphate <=> D-Fructose 6-phosphate + D-Glyceraldehyde 3-phosphate. D-Fructose 6-phosphate + D-Glyceraldehyde 3-phosphate <=> D-Erythrose 4-phosphate + D-Xylulose 5-phosphate (R01067, EC 2.2.1.1). Catalysed by transketolase: tkt.
9) D-Fructose 6-phosphate <=> alpha-D-Glucose 6-phosphate. alpha-D-Glucose 6-phosphate <=> D-Fructose 6-phosphate (R13199, EC 5.3.1.9). Catalysed by glucose-6-phosphate isomerase: pgi (JM642_05255).
10) alpha-D-Glucose 6-phosphate <=> beta-D-Glucose 6-phosphate (R02739, EC 5.3.1.9). Catalysed by glucose-6-phosphate isomerase: pgi.

## Reaction sequence 3 (genes listed for only part of it)
1) 5-Phospho-alpha-D-ribose 1-diphosphate + L-Glutamine <=> 5-Phosphoribosylamine. 5-Phosphoribosylamine + Diphosphate + L-Glutamate <=> L-Glutamine + 5-Phospho-alpha-D-ribose 1-diphosphate + H2O (R01072, EC 2.4.2.14). Catalysed by amidophosphoribosyltransferase: purF (JM642_07415).
2) 5-Phosphoribosylamine <=> 5'-Phosphoribosylglycinamide. ATP + 5-Phosphoribosylamine + Glycine <=> ADP + Orthophosphate + 5'-Phosphoribosylglycinamide (R04144, EC 6.3.4.13). Catalysed by phosphoribosylamine---glycine ligase: purD (JM642_18420).
3) 5'-Phosphoribosylglycinamide <=> 5'-Phosphoribosyl-N-formylglycinamide. 10-Formyltetrahydrofolate + 5'-Phosphoribosylglycinamide <=> Tetrahydrofolate + 5'-Phosphoribosyl-N-formylglycinamide (R04325, EC 2.1.2.2). Catalysed by phosphoribosylglycinamide formyltransferase 1: purN (JM642_08390).
4) 5'-Phosphoribosyl-N-formylglycinamide <=> 2-(Formamido)-N1-(5'-phosphoribosyl)acetamidine. ATP + 5'-Phosphoribosyl-N-formylglycinamide + L-Glutamine + H2O <=> ADP + Orthophosphate + 2-(Formamido)-N1-(5'-phosphoribosyl)acetamidine + L-Glutamate (R04463, EC 6.3.5.3). Catalysed by phosphoribosylformylglycinamidine synthase: purL (JM642_06350).
5) 2-(Formamido)-N1-(5'-phosphoribosyl)acetamidine <=> Aminoimidazole ribotide. ATP + 2-(Formamido)-N1-(5'-phosphoribosyl)acetamidine <=> ADP + Orthophosphate + Aminoimidazole ribotide (R04208, EC 6.3.3.1). Catalysed by phosphoribosylformylglycinamidine cyclo-ligase: purM (JM642_08395).
6) Aminoimidazole ribotide <=> 5-Carboxyamino-1-(5-phospho-D-ribosyl)imidazole. ATP + Aminoimidazole ribotide + HCO3- <=> ADP + Orthophosphate + 5-Carboxyamino-1-(5-phospho-D-ribosyl)imidazole (R07404, EC 6.3.4.18). Catalysed by 5-(carboxyamino)imidazole ribonucleotide synthase: purK (JM642_05215).
7) 5-Carboxyamino-1-(5-phospho-D-ribosyl)imidazole <=> 1-(5-Phospho-D-ribosyl)-5-amino-4-imidazolecarboxylate (R07405, EC 5.4.99.18). Catalysed by 5-(carboxyamino)imidazole ribonucleotide mutase: purE (JM642_05220).
8) 1-(5-Phospho-D-ribosyl)-5-amino-4-imidazolecarboxylate <=> 1-(5'-Phosphoribosyl)-5-amino-4-(N-succinocarboxamide)-imidazole. Reaction R04591.
9) 1-(5'-Phosphoribosyl)-5-amino-4-(N-succinocarboxamide)-imidazole <=> 1-(5'-Phosphoribosyl)-5-amino-4-imidazolecarboxamide. 1-(5'-Phosphoribosyl)-5-amino-4-(N-succinocarboxamide)-imidazole <=> Fumarate + 1-(5'-Phosphoribosyl)-5-amino-4-imidazolecarboxamide (R04559, EC 4.3.2.2). Catalysed by adenylosuccinate lyase: purB (JM642_08755).
10) 1-(5'-Phosphoribosyl)-5-amino-4-imidazolecarboxamide <=> 1-(5'-Phosphoribosyl)-5-formamido-4-imidazolecarboxamide. 10-Formyltetrahydrofolate + 1-(5'-Phosphoribosyl)-5-amino-4-imidazolecarboxamide <=> Tetrahydrofolate + 1-(5'-Phosphoribosyl)-5-formamido-4-imidazolecarboxamide (R04560, EC 2.1.2.3). Catalysed by phosphoribosylaminoimidazolecarboxamide formyltransferase / IMP cyclohydrolase: purH (JM642_18415).
11) 1-(5'-Phosphoribosyl)-5-formamido-4-imidazolecarboxamide <=> IMP. IMP + H2O <=> 1-(5'-Phosphoribosyl)-5-formamido-4-imidazolecarboxamide (R01127, EC 3.5.4.10). Catalysed by phosphoribosylaminoimidazolecarboxamide formyltransferase / IMP cyclohydrolase: purH.

## Reaction sequence 4 (genes listed for only part of it)
1) Pyruvate <=> (S)-2-Acetolactate. (S)-2-Acetolactate + CO2 <=> 2 Pyruvate (R00226, EC 2.2.1.6). Catalysed by acetolactate synthase I/II/III large subunit: JM642_01920; acetolactate synthase I/III small subunit: ilvN (JM642_09490); acetolactate synthase II small subunit: ilvM (JM642_01925).
2) (S)-2-Acetolactate <=> 3-Hydroxy-3-methyl-2-oxobutanoic acid (R05071, EC 1.1.1.86). Catalysed by ketol-acid reductoisomerase: ilvC (JM642_01915).
3) 3-Hydroxy-3-methyl-2-oxobutanoic acid => (R)-2,3-Dihydroxy-3-methylbutanoate. (R)-2,3-Dihydroxy-3-methylbutanoate + NADP+ <=> 3-Hydroxy-3-methyl-2-oxobutanoic acid + NADPH + H+ (R04440, EC 1.1.1.86). Catalysed by ketol-acid reductoisomerase: ilvC.
Alternative to steps 2-3: (S)-2-Acetolactate => (R)-2,3-Dihydroxy-3-methylbutanoate. (R)-2,3-Dihydroxy-3-methylbutanoate + NADP+ <=> (S)-2-Acetolactate + NADPH + H+ (R04439, EC 1.1.1.86). Catalysed by ketol-acid reductoisomerase: ilvC.
4) (R)-2,3-Dihydroxy-3-methylbutanoate <=> 3-Methyl-2-oxobutanoic acid. (R)-2,3-Dihydroxy-3-methylbutanoate <=> 3-Methyl-2-oxobutanoic acid + H2O (R04441, EC 4.2.1.9). Catalysed by dihydroxy-acid dehydratase: ilvD (JM642_01930).
5) 3-Methyl-2-oxobutanoic acid <=> L-Valine. Reaction R01214.
6) New starting compound: 2-Oxobutanoate <=> (S)-2-Aceto-2-hydroxybutanoate. Pyruvate + 2-Oxobutanoate <=> (S)-2-Aceto-2-hydroxybutanoate + CO2 (R08648, EC 2.2.1.6). Catalysed by acetolactate synthase I/II/III large subunit: JM642_01920; acetolactate synthase I/III small subunit: ilvN; acetolactate synthase II small subunit: ilvM.
7) (S)-2-Aceto-2-hydroxybutanoate <=> (R)-3-Hydroxy-3-methyl-2-oxopentanoate (R05069, EC 1.1.1.86). Catalysed by ketol-acid reductoisomerase: ilvC.
8) (R)-3-Hydroxy-3-methyl-2-oxopentanoate => (R)-2,3-Dihydroxy-3-methylpentanoate. (R)-2,3-Dihydroxy-3-methylpentanoate + NADP+ <=> (R)-3-Hydroxy-3-methyl-2-oxopentanoate + NADPH + H+ (R05068, EC 1.1.1.86). Catalysed by ketol-acid reductoisomerase: ilvC.
9) (R)-2,3-Dihydroxy-3-methylpentanoate <=> (S)-3-Methyl-2-oxopentanoic acid. (R)-2,3-Dihydroxy-3-methylpentanoate <=> (S)-3-Methyl-2-oxopentanoic acid + H2O (R05070, EC 4.2.1.9). Catalysed by dihydroxy-acid dehydratase: ilvD.
10) (S)-3-Methyl-2-oxopentanoic acid <=> L-Isoleucine. Reaction R02199.

## Reaction sequence 5 (genes listed for only part of it)
1) L-Glutamate <=> L-Glutamyl-tRNA(Glu). tRNA(Glu) + L-Glutamate + ATP <=> L-Glutamyl-tRNA(Glu) + Diphosphate + AMP (R05578, EC 6.1.1.17). Catalysed by glutamyl-tRNA synthetase: gltX (JM642_07060).
2) L-Glutamyl-tRNA(Glu) <=> (S)-4-Amino-5-oxopentanoate. L-Glutamyl-tRNA(Glu) + NADPH + H+ <=> (S)-4-Amino-5-oxopentanoate + tRNA(Glu) + NADP+ (R04109, EC 1.2.1.70). Catalysed by glutamyl-tRNA reductase: hemA (JM642_04125).
3) (S)-4-Amino-5-oxopentanoate <=> 5-Aminolevulinate. 5-Aminolevulinate <=> (S)-4-Amino-5-oxopentanoate (R02272, EC 5.4.3.8). Catalysed by glutamate-1-semialdehyde 2,1-aminomutase: hemL (JM642_14765).
4) 5-Aminolevulinate <=> Porphobilinogen. 2 5-Aminolevulinate <=> Porphobilinogen + 2 H2O (R00036, EC 4.2.1.24). Catalysed by porphobilinogen synthase: hemB (JM642_02450), hemB (JM642_09550).
5) Porphobilinogen <=> Hydroxymethylbilane. 4 Porphobilinogen + H2O <=> Hydroxymethylbilane + 4 Ammonia (R00084, EC 2.5.1.61). Catalysed by hydroxymethylbilane synthase: hemC (JM642_02110).
6) Hydroxymethylbilane <=> Uroporphyrinogen III. Reaction R03165.
7) Uroporphyrinogen III <=> Coproporphyrinogen III. Uroporphyrinogen III <=> Coproporphyrinogen III + 4 CO2 (R03197, EC 4.1.1.37). Catalysed by uroporphyrinogen decarboxylase: hemE (JM642_18445).
8) Coproporphyrinogen III <=> Protoporphyrinogen IX. Coproporphyrinogen III + Oxygen <=> Protoporphyrinogen IX + 2 CO2 + 2 H2O (R03220, EC 1.3.3.3). Catalysed by coproporphyrinogen III oxidase: hemF (JM642_00155). Alternatively: Coproporphyrinogen III + 2 S-Adenosyl-L-methionine <=> Protoporphyrinogen IX + 2 CO2 + 2 L-Methionine + 2 5'-Deoxyadenosine (R06895, EC 1.3.98.3). Catalysed by oxygen-independent coproporphyrinogen III oxidase: hemN (JM642_20100).
9) Protoporphyrinogen IX <=> Protoporphyrin. Protoporphyrinogen IX + 3 Quinone <=> Protoporphyrin + 3 Hydroquinone (R09489, EC 1.3.5.3). Catalysed by menaquinone-dependent protoporphyrinogen oxidase: hemG (JM642_00090), hemG (JM642_00100), hemG (JM642_04645).
10) Protoporphyrin <=> Heme. Reaction R00310.

## Reaction sequence 6
1) ADP <=> dADP. dADP + Thioredoxin disulfide + H2O <=> Thioredoxin + ADP (R02017, EC 1.17.4.1). Catalysed by ribonucleoside-diphosphate reductase alpha chain: nrdA (JM642_10455); ribonucleoside-diphosphate reductase beta chain: nrdB (JM642_10460).
2) dADP <=> dATP. ATP + dADP <=> ADP + dATP (R01137, EC 2.7.4.6). Catalysed by nucleoside-diphosphate kinase: ndk (JM642_09480).
3) New starting compound: GDP <=> dGDP. dGDP + Thioredoxin disulfide + H2O <=> GDP + Thioredoxin (R02019, EC 1.17.4.1). Catalysed by ribonucleoside-diphosphate reductase alpha chain: nrdA; ribonucleoside-diphosphate reductase beta chain: nrdB.
4) dGDP <=> dGTP. ATP + dGDP <=> ADP + dGTP (R01857, EC 2.7.4.6). Catalysed by nucleoside-diphosphate kinase: ndk.
5) New starting compound: CDP <=> dCDP. dCDP + Thioredoxin disulfide + H2O <=> Thioredoxin + CDP (R02024, EC 1.17.4.1). Catalysed by ribonucleoside-diphosphate reductase alpha chain: nrdA; ribonucleoside-diphosphate reductase beta chain: nrdB.
6) dCDP <=> dCTP. ATP + dCDP <=> ADP + dCTP (R02326, EC 2.7.4.6). Catalysed by nucleoside-diphosphate kinase: ndk.
7) New starting compound: UDP <=> dUDP. dUDP + Thioredoxin disulfide + H2O <=> Thioredoxin + UDP (R02018, EC 1.17.4.1). Catalysed by ribonucleoside-diphosphate reductase alpha chain: nrdA; ribonucleoside-diphosphate reductase beta chain: nrdB.
8) dUDP <=> dUTP. ATP + dUDP <=> ADP + dUTP (R02331, EC 2.7.4.6). Catalysed by nucleoside-diphosphate kinase: ndk.

## Reaction sequence 7 (genes listed for only part of it)
1) UDP-N-acetyl-alpha-D-glucosamine <=> UDP-3-O-(3-hydroxytetradecanoyl)-N-acetylglucosamine. (3R)-3-Hydroxytetradecanoyl-[acyl-carrier protein] + UDP-N-acetyl-alpha-D-glucosamine <=> Acyl-carrier protein + UDP-3-O-(3-hydroxytetradecanoyl)-N-acetylglucosamine (R04567, EC 2.3.1.129). Catalysed by UDP-N-acetylglucosamine acyltransferase: lpxA (JM642_13330).
2) UDP-3-O-(3-hydroxytetradecanoyl)-N-acetylglucosamine <=> UDP-3-O-(3-hydroxytetradecanoyl)-D-glucosamine. UDP-3-O-(3-hydroxytetradecanoyl)-N-acetylglucosamine + H2O <=> UDP-3-O-(3-hydroxytetradecanoyl)-D-glucosamine + Acetate (R04587, EC 3.5.1.108). Catalysed by UDP-3-O-[3-hydroxymyristoyl] N-acetylglucosamine deacetylase: lpxC (JM642_02375).
3) UDP-3-O-(3-hydroxytetradecanoyl)-D-glucosamine <=> UDP-2,3-bis(3-hydroxytetradecanoyl)glucosamine. UDP-3-O-(3-hydroxytetradecanoyl)-D-glucosamine + (3R)-3-Hydroxytetradecanoyl-[acyl-carrier protein] <=> UDP-2,3-bis(3-hydroxytetradecanoyl)glucosamine + Acyl-carrier protein (R04550, EC 2.3.1.191). Catalysed by UDP-3-O-[3-hydroxymyristoyl] glucosamine N-acyltransferase: lpxD (JM642_13340).
4) UDP-2,3-bis(3-hydroxytetradecanoyl)glucosamine <=> Lipid X. Reaction R04549.
5) UDP-2,3-bis(3-hydroxytetradecanoyl)glucosamine + Lipid X <=> Lipid A disaccharide. UDP-2,3-bis(3-hydroxytetradecanoyl)glucosamine + Lipid X <=> UDP + Lipid A disaccharide (R04606, EC 2.4.1.182). Catalysed by lipid-A-disaccharide synthase: lpxB (JM642_13325).
6) Lipid A disaccharide <=> 2,3,2'3'-Tetrakis(3-hydroxytetradecanoyl)-D-glucosaminyl-1,6-beta-D-glucosamine 1,4'-bisphosphate. Reaction R04657.
7) 2,3,2'3'-Tetrakis(3-hydroxytetradecanoyl)-D-glucosaminyl-1,6-beta-D-glucosamine 1,4'-bisphosphate <=> 3-Deoxy-D-manno-octulosonyl-lipid IV(A). 2,3,2'3'-Tetrakis(3-hydroxytetradecanoyl)-D-glucosaminyl-1,6-beta-D-glucosamine 1,4'-bisphosphate + CMP-3-deoxy-D-manno-octulosonate <=> 3-Deoxy-D-manno-octulosonyl-lipid IV(A) + CMP (R04658, EC 2.4.99.12). Catalysed by 3-deoxy-D-manno-octulosonic-acid transferase: waaA (JM642_20035).
8) 3-Deoxy-D-manno-octulosonyl-lipid IV(A) <=> KDO2-lipid IVA. 3-Deoxy-D-manno-octulosonyl-lipid IV(A) + CMP-3-deoxy-D-manno-octulosonate <=> KDO2-lipid IVA + CMP (R05074, EC 2.4.99.13). Catalysed by 3-deoxy-D-manno-octulosonic-acid transferase: waaA.
9) KDO2-lipid IVA <=> Lauroyl-KDO2-lipid IV(A). Dodecanoyl-[acyl-carrier protein] + KDO2-lipid IVA <=> Lauroyl-KDO2-lipid IV(A) + Acyl-carrier protein (R05146, EC 2.3.1.241). Catalysed by Kdo2-lipid IVA lauroyltransferase/acyltransferase: lpxL (JM642_04540).
10) Lauroyl-KDO2-lipid IV(A) <=> KDO2-lipid A. Tetradecanoyl-[acp] + Lauroyl-KDO2-lipid IV(A) <=> KDO2-lipid A + Acyl-carrier protein (R05075, EC 2.3.1.243). Catalysed by lauroyl-Kdo2-lipid IVA myristoyltransferase: lpxM (JM642_11190).

## Reaction sequence 8 (genes listed for only part of it)
1) L-Aspartate <=> 4-Phospho-L-aspartate. ATP + L-Aspartate <=> ADP + 4-Phospho-L-aspartate (R00480, EC 2.7.2.4). Catalysed by aspartate kinase: JM642_05730; bifunctional aspartokinase / homoserine dehydrogenase 1: thrA (JM642_05820).
2) 4-Phospho-L-aspartate <=> L-Aspartate 4-semialdehyde. Reaction R02291.
3) L-Aspartate 4-semialdehyde <=> (2S,4S)-4-Hydroxy-2,3,4,5-tetrahydrodipicolinate. Reaction R10147.
4) (2S,4S)-4-Hydroxy-2,3,4,5-tetrahydrodipicolinate <=> 2,3,4,5-Tetrahydrodipicolinate. 2,3,4,5-Tetrahydrodipicolinate + NAD+ + H2O <=> (2S,4S)-4-Hydroxy-2,3,4,5-tetrahydrodipicolinate + NADH + H+ (R04198, EC 1.17.1.8). Catalysed by 4-hydroxy-tetrahydrodipicolinate reductase: dapB (JM642_15520). Alternatively: 2,3,4,5-Tetrahydrodipicolinate + NADP+ + H2O <=> (2S,4S)-4-Hydroxy-2,3,4,5-tetrahydrodipicolinate + NADPH + H+ (R04199, EC 1.17.1.8). Catalysed by 4-hydroxy-tetrahydrodipicolinate reductase: dapB.
5) 2,3,4,5-Tetrahydrodipicolinate <=> N-Succinyl-2-L-amino-6-oxoheptanedioate. Succinyl-CoA + 2,3,4,5-Tetrahydrodipicolinate + H2O <=> CoA + N-Succinyl-2-L-amino-6-oxoheptanedioate (R04365, EC 2.3.1.117). Catalysed by 2,3,4,5-tetrahydropyridine-2,6-dicarboxylate N-succinyltransferase: dapD (JM642_13405).
6) N-Succinyl-2-L-amino-6-oxoheptanedioate <=> N-Succinyl-LL-2,6-diaminoheptanedioate. N-Succinyl-LL-2,6-diaminoheptanedioate + 2-Oxoglutarate <=> N-Succinyl-2-L-amino-6-oxoheptanedioate + L-Glutamate (R04475, EC 2.6.1.17). Catalysed by acetylornithine/N-succinyldiaminopimelate aminotransferase: JM642_17585.
7) N-Succinyl-LL-2,6-diaminoheptanedioate <=> LL-2,6-Diaminoheptanedioate. N-Succinyl-LL-2,6-diaminoheptanedioate + H2O <=> Succinate + LL-2,6-Diaminoheptanedioate (R02734, EC 3.5.1.18). Catalysed by succinyl-diaminopimelate desuccinylase: dapE (JM642_10690).
8) LL-2,6-Diaminoheptanedioate <=> meso-2,6-Diaminoheptanedioate (R02735, EC 5.1.1.7). Catalysed by diaminopimelate epimerase: dapF (JM642_02135).
9) meso-2,6-Diaminoheptanedioate <=> L-Lysine. meso-2,6-Diaminoheptanedioate <=> L-Lysine + CO2 (R00451, EC 4.1.1.20). Catalysed by diaminopimelate decarboxylase: lysA (JM642_02130).

## Reaction sequence 9
1) Phosphoenolpyruvate + D-Erythrose 4-phosphate <=> 2-Dehydro-3-deoxy-D-arabino-heptonate 7-phosphate. Phosphoenolpyruvate + D-Erythrose 4-phosphate + H2O <=> 2-Dehydro-3-deoxy-D-arabino-heptonate 7-phosphate + Orthophosphate (R01826, EC 2.5.1.54). Catalysed by 3-deoxy-7-phosphoheptulonate synthase: aroG (JM642_17230).
2) 2-Dehydro-3-deoxy-D-arabino-heptonate 7-phosphate <=> 3-Dehydroquinate. 2-Dehydro-3-deoxy-D-arabino-heptonate 7-phosphate <=> 3-Dehydroquinate + Orthophosphate (R03083, EC 4.2.3.4). Catalysed by 3-dehydroquinate synthase: aroB (JM642_01290).
3) 3-Dehydroquinate <=> 3-Dehydroshikimate. 3-Dehydroquinate <=> 3-Dehydroshikimate + H2O (R03084, EC 4.2.1.10). Catalysed by 3-dehydroquinate dehydratase II: aroQ (JM642_18090).
4) 3-Dehydroshikimate <=> Shikimate. Shikimate + NADP+ <=> 3-Dehydroshikimate + NADPH + H+ (R02413, EC 1.1.1.25). Catalysed by shikimate dehydrogenase: aroE (JM642_00165).
5) Shikimate <=> Shikimate 3-phosphate. ATP + Shikimate <=> ADP + Shikimate 3-phosphate (R02412, EC 2.7.1.71). Catalysed by shikimate kinase: aroK (JM642_01285).
6) Shikimate 3-phosphate <=> 5-O-(1-Carboxyvinyl)-3-phosphoshikimate. Phosphoenolpyruvate + Shikimate 3-phosphate <=> Orthophosphate + 5-O-(1-Carboxyvinyl)-3-phosphoshikimate (R03460, EC 2.5.1.19). Catalysed by 3-phosphoshikimate 1-carboxyvinyltransferase: aroA (JM642_10410).
7) 5-O-(1-Carboxyvinyl)-3-phosphoshikimate <=> Chorismate. 5-O-(1-Carboxyvinyl)-3-phosphoshikimate <=> Chorismate + Orthophosphate (R01714, EC 4.2.3.5). Catalysed by chorismate synthase: aroC (JM642_07345).

## Reaction sequence 10 (genes listed for only part of it)
1) 5-Phospho-alpha-D-ribose 1-diphosphate <=> 1-(5-Phospho-D-ribosyl)-ATP. 1-(5-Phospho-D-ribosyl)-ATP + Diphosphate <=> ATP + 5-Phospho-alpha-D-ribose 1-diphosphate (R01071, EC 2.4.2.17). Catalysed by ATP phosphoribosyltransferase: hisG (JM642_11245).
2) 1-(5-Phospho-D-ribosyl)-ATP <=> Phosphoribosyl-AMP. Reaction R04035.
3) Phosphoribosyl-AMP <=> 5-(5-Phospho-D-ribosylaminoformimino)-1-(5-phosphoribosyl)-imidazole-4-carboxamide. Reaction R04037.
4) 5-(5-Phospho-D-ribosylaminoformimino)-1-(5-phosphoribosyl)-imidazole-4-carboxamide <=> N-(5'-Phospho-D-1'-ribulosylformimino)-5-amino-1-(5''-phospho-D-ribosyl)-4-imidazolecarboxamide (R04640, EC 5.3.1.16). Catalysed by phosphoribosylformimino-5-aminoimidazole carboxamide ribotide isomerase: hisA (JM642_11270).
5) N-(5'-Phospho-D-1'-ribulosylformimino)-5-amino-1-(5''-phospho-D-ribosyl)-4-imidazolecarboxamide <=> D-erythro-1-(Imidazol-4-yl)glycerol 3-phosphate. N-(5'-Phospho-D-1'-ribulosylformimino)-5-amino-1-(5''-phospho-D-ribosyl)-4-imidazolecarboxamide + L-Glutamine <=> D-erythro-1-(Imidazol-4-yl)glycerol 3-phosphate + 1-(5'-Phosphoribosyl)-5-amino-4-imidazolecarboxamide + L-Glutamate (R04558, EC 4.3.2.10). Catalysed by imidazole glycerol-phosphate synthase subunit HisF: hisF (JM642_11275); imidazole glycerol-phosphate synthase subunit HisH: hisH (JM642_11265).
6) D-erythro-1-(Imidazol-4-yl)glycerol 3-phosphate <=> 3-(Imidazol-4-yl)-2-oxopropyl phosphate. D-erythro-1-(Imidazol-4-yl)glycerol 3-phosphate <=> 3-(Imidazol-4-yl)-2-oxopropyl phosphate + H2O (R03457, EC 4.2.1.19). Catalysed by imidazoleglycerol-phosphate dehydratase / histidinol-phosphatase: hisB (JM642_11260).
7) 3-(Imidazol-4-yl)-2-oxopropyl phosphate <=> L-Histidinol phosphate. Reaction R03243.
8) L-Histidinol phosphate <=> L-Histidinol. L-Histidinol phosphate + H2O <=> L-Histidinol + Orthophosphate (R03013, EC 3.1.3.15). Catalysed by imidazoleglycerol-phosphate dehydratase / histidinol-phosphatase: hisB.
9) L-Histidinol <=> L-Histidinal. L-Histidinol + NAD+ <=> L-Histidinal + NADH + H+ (R03012, EC 1.1.1.23). Catalysed by histidinol dehydrogenase: hisD (JM642_11250).
10) L-Histidinal <=> L-Histidine. L-Histidinal + H2O + NAD+ <=> L-Histidine + NADH + H+ (R01163, EC 1.1.1.23). Catalysed by histidinol dehydrogenase: hisD.

## Reaction sequence 11
1) D-Fructose 6-phosphate <=> D-Glucosamine 6-phosphate. L-Glutamine + D-Fructose 6-phosphate <=> L-Glutamate + D-Glucosamine 6-phosphate (R00768, EC 2.6.1.16). Catalysed by glutamine---fructose-6-phosphate transaminase (isomerizing): JM642_05425.
2) D-Glucosamine 6-phosphate <=> alpha-D-Glucosamine 1-phosphate. alpha-D-Glucosamine 1-phosphate <=> D-Glucosamine 6-phosphate (R02060, EC 5.4.2.10). Catalysed by phosphoglucosamine mutase: glmM (JM642_15205).
3) alpha-D-Glucosamine 1-phosphate <=> N-Acetyl-alpha-D-glucosamine 1-phosphate. Acetyl-CoA + alpha-D-Glucosamine 1-phosphate <=> CoA + N-Acetyl-alpha-D-glucosamine 1-phosphate (R05332, EC 2.3.1.157). Catalysed by bifunctional UDP-N-acetylglucosamine pyrophosphorylase / glucosamine-1-phosphate N-acetyltransferase: glmU (JM642_20175).
4) N-Acetyl-alpha-D-glucosamine 1-phosphate <=> UDP-N-acetyl-alpha-D-glucosamine. UTP + N-Acetyl-alpha-D-glucosamine 1-phosphate <=> Diphosphate + UDP-N-acetyl-alpha-D-glucosamine (R00416, EC 2.7.7.23). Catalysed by bifunctional UDP-N-acetylglucosamine pyrophosphorylase / glucosamine-1-phosphate N-acetyltransferase: glmU.
5) UDP-N-acetyl-alpha-D-glucosamine <=> UDP-N-acetyl-3-(1-carboxyvinyl)-D-glucosamine. Phosphoenolpyruvate + UDP-N-acetyl-alpha-D-glucosamine <=> UDP-N-acetyl-3-(1-carboxyvinyl)-D-glucosamine + Orthophosphate (R00660, EC 2.5.1.7). Catalysed by UDP-N-acetylglucosamine 1-carboxyvinyltransferase: murA (JM642_03715).
6) UDP-N-acetyl-3-(1-carboxyvinyl)-D-glucosamine <=> UDP-N-acetylmuramate. UDP-N-acetylmuramate + NAD+ <=> UDP-N-acetyl-3-(1-carboxyvinyl)-D-glucosamine + NADH + H+ (R03191, EC 1.3.1.98). Catalysed by UDP-N-acetylmuramate dehydrogenase: murB (JM642_00900). Alternatively: UDP-N-acetylmuramate + NADP+ <=> UDP-N-acetyl-3-(1-carboxyvinyl)-D-glucosamine + NADPH + H+ (R03192, EC 1.3.1.98). Catalysed by UDP-N-acetylmuramate dehydrogenase: murB.

## Reaction sequence 12 (genes listed for only part of it)
1) Oxaloacetate + Propanoyl-CoA <=> 2-Methylcitrate. 2-Methylcitrate + CoA <=> Propanoyl-CoA + Oxaloacetate + H2O (R00931, EC 2.3.3.5). Catalysed by 2-methylcitrate synthase: prpC (JM642_18785).
2) 2-Methylcitrate <=> 2-Methyl-trans-aconitate. 2-Methylcitrate <=> 2-Methyl-trans-aconitate + H2O (R11263, EC 4.2.1.117). Catalysed by 2-methylcitrate dehydratase (2-methyl-trans-aconitate forming): acnD (JM642_18790).
3) 2-Methyl-trans-aconitate <=> (Z)-But-2-ene-1,2,3-tricarboxylate (R11264, EC 5.3.3.-). Catalysed by 2-methylaconitate isomerase: prpF (JM642_18795).
4) (Z)-But-2-ene-1,2,3-tricarboxylate <=> (2S,3R)-3-Hydroxybutane-1,2,3-tricarboxylate. (2S,3R)-3-Hydroxybutane-1,2,3-tricarboxylate <=> (Z)-But-2-ene-1,2,3-tricarboxylate + H2O (R04425, EC 4.2.1.99). Catalysed by aconitate hydratase 2 / 2-methylisocitrate dehydratase: acnB (JM642_18455).
5) (2S,3R)-3-Hydroxybutane-1,2,3-tricarboxylate <=> Succinate. (2S,3R)-3-Hydroxybutane-1,2,3-tricarboxylate <=> Pyruvate + Succinate (R00409, EC 4.1.3.30). Catalysed by isocitrate/methylisocitrate lyase: aceA (JM642_13975); methylisocitrate lyase: prpB (JM642_18780).
6) Succinate <=> Fumarate. Quinone + Succinate <=> Hydroquinone + Fumarate (R02164, EC 1.3.5.1). Catalysed by succinate dehydrogenase flavoprotein subunit: sdhA (JM642_12020); succinate dehydrogenase cytochrome b subunit: sdhC (JM642_12030); succinate dehydrogenase membrane anchor subunit: sdhD (JM642_12025).
7) Fumarate <=> (S)-Malate. Reaction R01082.
8) (S)-Malate <=> Oxaloacetate. (S)-Malate + NAD+ <=> Oxaloacetate + NADH + H+ (R00342, EC 1.1.1.37). Catalysed by malate dehydrogenase: mdh (JM642_17135).

## Reaction sequence 13 (genes listed for only part of it)
1) Sulfur-carrier protein <=> Adenylyl-[sulfur-carrier protein]. Reaction R07459.

The pathway described above: Metabolic pathways - Shewanella sp. LZH-2
KEGG pathway shel01100
Class: Pathway map
